model_spneumoniaeR6 (BioSystemsUM/BioISO): Phenylalanine, tyrosine and tryptophan biosynthesis
Organism: an organism or community that the file does not name
18 reactions and 21 genes.

reaction | equation | compartment | EC | gene rule | PMID
R01826_C3_cytop: Phosphoenolpyruvate+D-Erythrose4-phosphate+H2O=>2-Dehydro-3-deoxy-D-arabino-heptonate7-phosphate+Orthophosphate | D-Erythrose 4-phosphate + H2O + Phosphoenolpyruvate -> 2-Dehydro-3-deoxy-D-arabino-heptonate 7-phosphate + Orthophosphate | cytoplasmic | 2.5.1.54 | aroF or aroG | -
R03083_C3_cytop: 2-Dehydro-3-deoxy-D-arabino-heptonate7-phosphate=>3-Dehydroquinate+Orthophosphate | 2-Dehydro-3-deoxy-D-arabino-heptonate 7-phosphate -> 3-Dehydroquinate + Orthophosphate | cytoplasmic | 4.2.3.4 | aroB | -
R03084_C3_cytop: 3-Dehydroquinate=>3-Dehydroshikimate+H2O | 3-Dehydroquinate -> H2O + 3-Dehydroshikimate | cytoplasmic | 4.2.1.10 | aroD | -
R02413_C3_cytop: 3-Dehydroshikimate+NADPH+H+=>Shikimate+NADP+ | 3-Dehydroshikimate + H+ + NADPH -> Shikimate + NADP+ | cytoplasmic | 1.1.1.25, 1.1.1.282 | aroE | -
R02412_C3_cytop: ATP+Shikimate=>ADP+Shikimate3-phosphate | Shikimate + ATP -> Shikimate 3-phosphate + ADP | cytoplasmic | 2.7.1.71 | aroK | -
R03460_C3_cytop: Phosphoenolpyruvate+Shikimate3-phosphate=>Orthophosphate+5-O-(1-Carboxyvinyl)-3-phosphoshikimate | Phosphoenolpyruvate + Shikimate 3-phosphate -> Orthophosphate + 5-O-(1-Carboxyvinyl)-3-phosphoshikimate | cytoplasmic | 2.5.1.19 | aroA | -
R01714_C3_cytop: 5-O-(1-Carboxyvinyl)-3-phosphoshikimate=>Chorismate+Orthophosphate | 5-O-(1-Carboxyvinyl)-3-phosphoshikimate -> Chorismate + Orthophosphate | cytoplasmic | 4.2.3.5 | aroC | -
R00985_C3_cytop: Chorismate+NH3=>Anthranilate+Pyruvate+H2O | Chorismate + NH3 -> H2O + Pyruvate + Anthranilate | cytoplasmic | 4.1.3.27 | trpD or (trpG and trpE) | -
R01073_C3_cytop: Anthranilate+5-Phospho-alpha-D-ribose1-diphosphate<=>N-(5-Phospho-D-ribosyl)anthranilate+Diphosphate | 5-Phospho-alpha-D-ribose 1-diphosphate + Anthranilate <-> N-(5-Phospho-D-ribosyl)anthranilate + Diphosphate | cytoplasmic | - | trpD | -
R03509_C3_cytop: N-(5-Phospho-D-ribosyl)anthranilate<=>1-(2-Carboxyphenylamino)-1-deoxy-D-ribulose5-phosphate | N-(5-Phospho-D-ribosyl)anthranilate <-> 1-(2-Carboxyphenylamino)-1-deoxy-D-ribulose 5-phosphate | cytoplasmic | 5.3.1.24 | trpF or trpC | -
R03508_C3_cytop: 1-(2-Carboxyphenylamino)-1-deoxy-D-ribulose5-phosphate<=>Indoleglycerolphosphate+CO2+H2O | 1-(2-Carboxyphenylamino)-1-deoxy-D-ribulose 5-phosphate <-> H2O + Indoleglycerol phosphate + CO2 | cytoplasmic | 4.1.1.48 | trpC | -
R02722_C3_cytop: L-Serine+Indoleglycerolphosphate=>L-Tryptophan+D-Glyceraldehyde3-phosphate+H2O | Indoleglycerol phosphate + L-Serine -> H2O + L-Tryptophan + D-Glyceraldehyde 3-phosphate | cytoplasmic | 4.2.1.20 | (trpA and trpB) or trpB | -
R00986_C3_cytop: Chorismate+L-Glutamine=>Anthranilate+Pyruvate+L-Glutamate | Chorismate + L-Glutamine -> Pyruvate + Anthranilate + L-Glutamate | cytoplasmic | 4.1.3.27 | trpD or (trpG and trpE) | -
R00734_C3_cytop: L-Tyrosine+2-Oxoglutarate<=>3-(4-Hydroxyphenyl)pyruvate+L-Glutamate | 2-Oxoglutarate + L-Tyrosine <-> 3-(4-Hydroxyphenyl)pyruvate + L-Glutamate | cytoplasmic | 2.6.1.1, 2.6.1.5, 2.6.1.57, 2.6.1.9 | aspB or aspC or spr1404 | -
R00694_C3_cytop: L-Phenylalanine+2-Oxoglutarate<=>Phenylpyruvate+L-Glutamate | 2-Oxoglutarate + L-Phenylalanine <-> Phenylpyruvate + L-Glutamate | cytoplasmic | 2.6.1.1, 2.6.1.5, 2.6.1.57, 2.6.1.9 | aspC or spr1404 or aspB | -
R01715_C3_cytop: Chorismate=>Prephenate | Chorismate -> Prephenate | cytoplasmic | 5.4.99.5 | spr1174 | -
R01728_C3_cytop: Prephenate+NAD+=>3-(4-Hydroxyphenyl)pyruvate+CO2+NADH+H+ | Prephenate + NAD+ -> NADH + H+ + 3-(4-Hydroxyphenyl)pyruvate + CO2 | cytoplasmic | 1.3.1.12 | aroA or tyrA | -
R01373_C3_cytop: Prephenate=>Phenylpyruvate+H2O+CO2 | Prephenate -> H2O + Phenylpyruvate + CO2 | cytoplasmic | 4.2.1.51, 4.2.1.91 | pheA | -